De Novo Triacylglycerol Biosynthesis TG(i-19:0/i-20:0/i-20:0) (SMP0110948, PW111991)

Organism: Bos taurus
Category: Metabolic

Summary
A triglyceride (TG, triacylglycerol, TAG, or triacylglyceride) is an ester derived from glycerol and three fatty acids. Triglycerides are the main constituents of body fat in humans and other animals, as well as vegetable fat. They are also present in the blood to enable the bidirectional transference of adipose fat and blood glucose from the liver, and are a major component of human skin oils (Wikipedia). De novo biosynthesis of triglycerides is also known as the phosphatidic acid pathway, and it is mainly associated with the liver and adipose tissue. All membrane-localized enzymes are coloured dark green in the image. First, dihydroxyacetone phosphate (or glycerone phosphate) from glycolysis is used by the cytosolic enzyme glycerol-3-phosphate dehydrogenase [NAD(+)] to synthesize sn-glycerol 3-phosphate. Second, the mitochondrial outer membrane enzyme glycerol-3-phosphate acyltransferase esterifies an acyl-group to the sn-1 position of sn-glycerol 3-phosphate to form 1-acyl-sn-glycerol 3-phosphate (lysophosphatidic acid or LPA). The next three steps are localized to the endoplasmic reticulum membrane. The enzyme 1-acyl-sn-glycerol-3-phosphate acyltransferase converts LPA into phosphatidic acid (1,2-diacyl-sn-glycerol 3-phosphate) by esterifying an acyl-group to the sn-2 position of the glycerol backbone. Next, magnesium-dependent phosphatidate phosphatase catalyzes the conversion of phosphatidic acid into diacylglycerol. Last, the enzyme diacylglycerol O-acyltransferase synthesizes triacylglycerol from diacylglycerol and a fatty acyl-CoA.

Reactions and transport
1. NADH + Dihydroxyacetone phosphate + Hydrogen Ion => NAD + Glycerol 3-phosphate; catalysed by Glycerol-3-phosphate dehydrogenase [NAD(+)], cytoplasmic (GPD1)
2. Isononadecanoyl-CoA + Glycerol 3-phosphate => Coenzyme A + LPA(i-19:0/0:0); catalysed by Dihydroxyacetone phosphate acyltransferase (GNPAT)
3. Transport: LPA(i-19:0/0:0) [Mitochondrial Outer Membrane] => LPA(i-19:0/0:0) [Endoplasmic Reticulum Membrane]
4. LPA(i-19:0/0:0) + Isoeicosanoyl-CoA => Coenzyme A + PA(i-19:0/i-20:0); catalysed by 1-acyl-sn-glycerol-3-phosphate acyltransferase alpha (AGPAT1)
5. PA(i-19:0/i-20:0) + Water => DG(i-19:0/i-20:0/0:0) + Phosphate; catalysed by Lipin 1 (LPIN1)
6. Isoeicosanoyl-CoA + DG(i-19:0/i-20:0/0:0) => Coenzyme A + TG(i-19:0/i-20:0/i-20:0); catalysed by Diacylglycerol O-acyltransferase 1 (DGAT1)

Linked pathways
Glycolysis via Dihydroxyacetone phosphate

Proteins
Glycerol-3-phosphate dehydrogenase [NAD(+)], cytoplasmic (GPD1, Q5EA88); Dihydroxyacetone phosphate acyltransferase (GNPAT, A4IF87); Lipin 1 (LPIN1, E1BPE8); Diacylglycerol O-acyltransferase 1 (DGAT1, Q8MK44); 1-acyl-sn-glycerol-3-phosphate acyltransferase alpha (AGPAT1, Q95JH2)

Metabolites
Coenzyme A; DG(i-19:0/i-20:0/0:0); Dihydroxyacetone phosphate; Glycerol 3-phosphate; Hydrogen Ion; Isoeicosanoyl-CoA; Isononadecanoyl-CoA; LPA(i-19:0/0:0); NAD; NADH; PA(i-19:0/i-20:0); Phosphate; TG(i-19:0/i-20:0/i-20:0); Water